Path2Models BMID000000142264: Linoleic acid metabolism
Organism: Helicobacter pylori 2018
1 reaction and 1 gene.
The model assigns no subsystems; reactions are grouped by the KEGG pathway of their KEGG reaction, so a group may be only a fragment of its pathway. Arrows are two-way because the pipeline did not curate directions.

1. Phosphatidylcholine 2-acylhydrolase (MNXR48787_i), EC 3.1.1.4
   linoleate + 1-acylglycerophosphocholine <-> a 1,2-diacyl-sn-glycero-3-phosphocholine + H2O  (intracellular)
   Genes: hp2018_0480